One subsystem of AGORA2 Salmonella enterica subsp enterica serovar Newport str SL317, a genome-scale metabolic model of Salmonella enterica subsp enterica serovar Newport str SL317, version 2.01: 29 reactions and 38 genes.

1. Methyltransferase, EC 2.1.1.-
   5 Methyltetrahydropteroyltri L glutamate + S-Adenosyl-L-homocysteine + proton <-> S-Adenosyl-L-methionine + Tetrahydropteroyltri L glutamate  (cytosol)
   Genes: SNSL317_RS28155 or WP_000154182.1

2. S-adenosyl-L-methionine:S-adenosyl-L-methionine 3-amino-3-carboxypropyltransferase
   3 S-Adenosyl-L-methionine <-> 3 5-Methylthioadenosine + 4 proton + Nicotianamine  (cytosol)
   Genes: SNSL317_RS25260 or WP_001667890.1

3. Adenosylhomocysteinase, EC 3.3.1.1
   S-Adenosyl-L-homocysteine + Water <-> Adenosine + L-homocysteine  (cytosol)
   Genes: WP_001007166.1

4. Cystathionine Beta-Synthase, EC 4.2.1.22
   L-homocysteine + L-serine -> L-cystathionine + Water  (cytosol)
   Genes: 454168.5.2696_7.peg or 454168.5.3784_7.peg or 454168.5.3795_5.peg

5. cystathionine b-lyase, EC 4.4.1.8
   L-cystathionine + Water -> L-homocysteine + Ammonium + Pyruvate  (cytosol)
   Genes: SNSL317_RS12865 or WP_000130262.1

6. Methionine Synthase, EC 2.1.1.13
   5-Methyltetrahydrofolate + L-homocysteine -> proton + L-methionine + 5,6,7,8-Tetrahydrofolate  (cytosol)
   Genes: 454168.5.3816.peg

7. Methionine Adenosyltransferase, EC 2.5.1.6
   ATP + Water + L-methionine -> S-Adenosyl-L-methionine + hydrogenphosphate + Diphosphate  (cytosol)
   Genes: SNSL317_RS13215

8. methionine g lyase, EC 4.4.1.11
   Water + L-methionine -> 2-Oxobutanoate + Methanethiol + Ammonium  (cytosol)
   Genes: SNSL317_RS08450

9. O-succinylhomoserine lyase (elimination), reversible, EC 4.2.99.9
   Water + O-Succinyl-L-homoserine <-> 2-Oxobutanoate + proton + Ammonium + Succinate  (cytosol)
   Genes: SNSL317_RS27525 or WP_000197216.1 or SNSL317_RS18430

10. O-succinylhomoserine lyase reversible, EC 4.2.99.9
   L-cysteine + O-Succinyl-L-homoserine <-> L-cystathionine + proton + Succinate  (cytosol)
   Genes: WP_000197216.1 or SNSL317_RS27525 or SNSL317_RS18430

11. L-methionine methanethiol-lyase
   L-methionine <-> 2-Aminobut-2-enoate + Methanethiol  (cytosol)
   Genes: SNSL317_RS08450

12. L-methionine-S-oxide reductase, reversible, EC 1.8.4.13, 1.8.4.14
   L-Methionine Sulfoxide + Reduced thioredoxin <-> Water + L-methionine + Oxidized thioredoxin  (cytosol)
   Genes: SNSL317_RS16965

13. cysteine synthase (Thiosulfate), EC 2.5.1.47
   O-Acetyl-L-serine + Reduced thioredoxin + thiosulfate(2-) <-> Acetate + L-cysteine + proton + Sulfite + Oxidized thioredoxin  (cytosol)
   Genes: SNSL317_RS25260 or WP_001667890.1

14. Cysteine Desulfhydrase, EC 4.4.1.1
   L-cysteine + Water -> Hydrogen sulfide + Ammonium + Pyruvate  (cytosol)
   Genes: SNSL317_RS12865 or WP_000130262.1

15. cysteine synthase, EC 2.5.1.47
   O-Acetyl-L-serine + Hydrogen sulfide -> Acetate + L-cysteine + proton  (cytosol)
   Genes: 454168.5.2696_7.peg or 454168.5.3784_7.peg or 454168.5.3795_5.peg

16. Cysteine Transaminase, EC 2.6.1.1, 2.6.1.3
   2-Oxoglutarate + L-cysteine <-> L-glutamate + 3-mercaptopyruvate  (cytosol)
   Genes: WP_000612080.1

17. 2-keto-4-methylthiobutyrate transamination, EC 2.6.1.5, 2.6.1.57
   2-keto-4-methylthiobutyrate + L-glutamate -> 2-Oxoglutarate + L-methionine  (cytosol)
   Genes: SNSL317_RS21105

18. 3-Mercaptopyruvate:Cyanide Sulfurtransferase, EC 2.8.1.2
   3-mercaptopyruvate + Sulfite -> Pyruvate + thiosulfate(2-)  (cytosol)
   Genes: SNSL317_RS23525 or WP_000090729.1

19. 3-sulfolactate bisulfite-lyase
   3-Sulfolactate <-> proton + Pyruvate + Sulfite  (cytosol)
   Genes: WP_001237787.1 or SNSL317_RS10905

20. 3-Mercaptolactate:NAD+ Oxidoreductase, EC 1.1.1.27
   3-Mercaptolactate + Nicotinamide adenine dinucleotide <-> proton + 3-mercaptopyruvate + Nicotinamide adenine dinucleotide - reduced  (cytosol)
   Genes: SNSL317_RS18110

21. 3-Mercaptopyruvate Sulfurtransferase, EC 2.8.1.2
   hydrogen cyanide + 3-mercaptopyruvate -> proton + Pyruvate + thiocyanate  (cytosol)
   Genes: SNSL317_RS23525 or WP_000090729.1

22. O-Acetyl-L-homoserine succinate-lyase (adding cysteine), EC 2.5.1.48
   O-Acetyl-L-homoserine + L-cysteine -> Acetate + L-cystathionine + proton  (cytosol)
   Genes: 454168.5.4314.peg

23. 5 methyltetrahydropteroyltriglutamate homocysteine S methyltransferase, EC 2.1.1.14
   5 Methyltetrahydropteroyltri L glutamate + L-homocysteine -> L-methionine + Tetrahydropteroyltri L glutamate  (cytosol)
   Genes: 454168.5.4455_18.peg

24. S-adenosylhomocysteine nucleosidase reversible, EC 3.2.2.9
   S-Adenosyl-L-homocysteine + Water <-> Adenine + S-Ribosyl-L-homocysteine  (cytosol)
   Genes: SNSL317_RS15150 and SNSL317_RS15150

25. S-ribosylhomocysteine cleavage enzyme, EC 4.4.1.21
   S-Ribosyl-L-homocysteine -> 4,5-dihydroxy-2,3-pentanedione + L-homocysteine  (cytosol)
   Genes: WP_001130194.1 or SNSL317_RS14480

26. homoserine O-succinyltransferase, EC 2.3.1.46
   L-homoserine + Succinyl-CoA -> Coenzyme A + O-Succinyl-L-homoserine  (cytosol)
   Genes: 454168.5.3808.peg

27. RE3009C
   Phosphoadenosine phosphosulfate + Reduced thioredoxin -> 2 proton + adenosine 3,5-bismonophosphate(4-) + Sulfite + Oxidized thioredoxin  (cytosol)
   Genes: (unknown gene and SNSL317_RS13890) or WP_000534681.1

28. Serine acetyltransferase (EC 2.3.1.30)
   Acetyl-CoA + L-serine -> O-Acetyl-L-serine + Coenzyme A  (cytosol)
   Genes: 454168.5.2196_1.peg

29. L-Serine Ammonia-Lyase Ec:4.3.1.17
   L-serine -> Ammonium + Pyruvate  (cytosol)
   Genes: WP_000622079.1 or ((SNSL317_RS13765 or SNSL317_RS12480 or SNSL317_RS22460 or SNSL317_RS09025) and (SNSL317_RS13765 or SNSL317_RS12480 or SNSL317_RS22460 or SNSL317_RS09025))

Subsystem: Methionine and cysteine metabolism